Path2Models BMID000000140840: Monoterpenoid biosynthesis
Organism: Helicobacter pylori (strain G27)
2 reactions.
The model assigns no subsystems; reactions are grouped by the KEGG pathway of their KEGG reaction, so a group may be only a fragment of its pathway. Arrows are two-way because the pipeline did not curate directions.

reaction | equation | compartment | EC | gene rule | PMID
MNXR57240_i: geranyl-diphosphate diphosphate-lyase [(3S)-linalool-forming] | Geranyl diphosphate + H2O ⇌ diphosphate(3-) + (S)-linalool | intracellular | 4.2.3.-, 4.2.3.25 | - | -
MNXR57241_i: geranyl-diphosphate diphosphate-lyase [(3R)-linalool-forming] | Geranyl diphosphate + H2O ⇌ diphosphate(3-) + (R)-linalool | intracellular | 4.2.3.26 | - | -